One subsystem of Bacillus anthracis str. 'Ames Ancestor' SEED model (ModelSEED/ProjectNotebooks), a genome-scale metabolic model of Bacillus anthracis str. 'Ames Ancestor': 8 reactions and 15 genes.

1. L-Isoleucine:2-oxoglutarate aminotransferase, EC 2.6.1.42
   2-Oxoglutarate + L-Isoleucine ⇌ L-Glutamate + 3MOP  (cytosol)
   Genes: (peg.1608) or (peg.2002)

2. rxn07434, EC 1.2.4.4
   TPP + H+ + 3MOP → CO2 + 2-Methyl-1-hydroxybutyl-TPP  (cytosol)
   Genes: peg.4347 and peg.4348

3. rxn07435, EC 1.2.4.4
   Lipoamide + 2-Methyl-1-hydroxybutyl-TPP ⇌ TPP + S-(2-Methylbutanoyl)-dihydrolipoamide-E  (cytosol)
   Genes: peg.4347 and peg.4348

4. (S)-2-methylbutanoyl-CoA:enzyme N6-(dihydrolipoyl)lysine, EC 2.3.1.168
   Dihydrolipoamide + 2-Methylbutyryl-CoA ⇌ CoA + S-(2-Methylbutanoyl)-dihydrolipoamide-E  (cytosol)
   Genes: peg.4346

5. (2S,3S)-3-hydroxy-2-methylbutanoyl-CoA:NAD+ oxidoreductase, EC 1.1.1.35
   NAD + 2-methyl-3-hydroxy-butyryl-CoA ⇌ NADH + H+ + 2-Methylacetoacetyl-CoA  (cytosol)
   Genes: peg.5478

6. Propanoyl-CoA:acetyl-CoA C-acyltransferase, EC 2.3.1.16
   Acetyl-CoA + Propionyl-CoA ⇌ CoA + 2-Methylacetoacetyl-CoA  (cytosol)
   Genes: (peg.3684) or (peg.4209) or (peg.5161) or (peg.5479)

7. (2S,3S)-3-Hydroxy-2-methylbutanoyl-CoA hydro-liase, EC 4.2.1.17
   2-methyl-3-hydroxy-butyryl-CoA ⇌ H2O + Tiglyl-CoA  (cytosol)
   Genes: (peg.4701) or (peg.5162)

8. (S)-2-methylbutanoyl-CoA:oxygen 2,3-oxidoreductase, EC 1.3.99.2
   O2 + 2 2-Methylbutyryl-CoA → 2 H2O + 2 Tiglyl-CoA  (cytosol)
   Genes: (peg.2469) or (peg.5476 and peg.5477)

Genes: peg.1608, peg.2002, peg.5478, peg.3684, peg.4209, peg.5161, peg.5479, peg.4347, peg.4348, peg.4346, peg.4701, peg.5162, peg.2469, peg.5476, peg.5477

Subsystem: Isoleucine degradation